Tyrosine metabolism in Escherichia coli P0305260 1
Subsystem of AGORA2 Escherichia coli P0305260 1, a genome-scale metabolic model of Escherichia coli P0305260 1, version 2.01. It holds 6 reactions and 7 genes.

- L-Arogenate + Nicotinamide adenine dinucleotide <=> Carbon dioxide + Nicotinamide adenine dinucleotide - reduced + L-tyrosine in the cytosol. Arogenate dehydrogenase (NAD+) (EC 1.3.1.43), encoded by 1125644.3.2671_10_23.peg.
- S-Adenosyl-L-methionine + Nicotinamide adenine dinucleotide phosphate - reduced + L-tyrosine <=> 5-Deoxyadenosine + proton + Iminoglycine + L-methionine + Nicotinamide adenine dinucleotide phosphate + p-Cresol in the cytosol. 2-iminoacetate synthase, encoded by 1125644.3.4144.peg.
- 2-Oxoglutarate + L-tyrosine <=> 3-(4-hydroxyphenyl)pyruvate + L-glutamate in the cytosol. Tyrosine Transaminase (EC 2.6.1.1, 2.6.1.5, 2.6.1.57, 2.6.1.9), encoded by 1125644.3.2081_20.peg or 1125644.3.4211_16.peg or 1125644.3.903_21.peg.
- 3-(4-hydroxyphenyl)pyruvate + O2 => Carbon dioxide + homogentisate in the cytosol. 4-Hydroxyphenylpyruvate:Oxygen Oxidoreductase (EC 1.13.11.27), encoded by ECP03052601_RS22320.
- Nicotinamide adenine dinucleotide + Prephenate => 3-(4-hydroxyphenyl)pyruvate + Carbon dioxide + Nicotinamide adenine dinucleotide - reduced in the cytosol. prephenate dehydrogenase (EC 1.3.1.12), encoded by 1125644.3.2671_10_23.peg.
- Nicotinamide adenine dinucleotide phosphate + Prephenate => 3-(4-hydroxyphenyl)pyruvate + Carbon dioxide + Nicotinamide adenine dinucleotide phosphate - reduced in the cytosol. PrephenateNADP+ oxidoreductase(decarboxylating) (EC 1.3.1.13), encoded by ECP03052601_RS13705.

Genes: 1125644.3.4144.peg, ECP03052601_RS22320, 1125644.3.2671_10_23.peg, ECP03052601_RS13705, 1125644.3.2081_20.peg, 1125644.3.4211_16.peg, 1125644.3.903_21.peg